One subsystem of AGORA2 Pantoea agglomerans IG1, a genome-scale metabolic model of Pantoea agglomerans IG1, version 2.01: 6 reactions and 8 genes.
Reactions are grouped by the subsystem they have in other AGORA2 strains.

1. L-Arabinono-1,4-lactone lactonohydrolase, EC 3.1.1.15
   L-Arabinono-1,4-lactone + H2O <=> L-Arabinonate + H+  (cytoplasm)
   Genes: g.24285.CDS.952
   MetaNetX MNXR6260

2. galactarate dehydratase, EC 4.2.1.42
   D-Galactarate => 5-Dehydro-4-deoxy-D-glucarate + H2O  (cytoplasm)
   Genes: g.24285.CDS.4221 or g.24285.CDS.1517 or g.24285.CDS.2721
   MetaNetX MNXR2498

3. 5-dehydro-4-deoxyglucarate aldolase, EC 4.1.2.20
   5-Dehydro-4-deoxy-D-glucarate => 2-Hydroxy-3-oxopropanoate + Pyruvate  (cytoplasm)
   Genes: g.24285.CDS.3953
   MetaNetX MNXR2674

4. 2-dehydro-3-deoxyglucarate aldolase (EC 4.1.2.20)
   2-Hydroxy-3-oxopropanoate + Pyruvate <=> 2-Dehydro-3-deoxy-D-glucarate  (cytoplasm)
   Genes: g.24285.CDS.3953
   MetaNetX MNXR6097

5. glucarate dehydratase, EC 4.2.1.40
   D-glucarate(2-) => 5-Dehydro-4-deoxy-D-glucarate + H2O  (cytoplasm)
   Genes: g.24285.CDS.4171 or g.24285.CDS.4124 or g.24285.CDS.713
   MetaNetX MNXR2675

6. D-glucarate hydro-lyase, EC 4.2.1.40
   D-glucarate(2-) => 2-Dehydro-3-deoxy-D-glucarate + H2O  (cytoplasm)
   Genes: g.24285.CDS.713 or g.24285.CDS.4171 or g.24285.CDS.4124
   MetaNetX MNXR17798

Subsystem: Ascorbate and aldarate metabolism